Pathway: Pyrimidine metabolism - Escherichia coli O104:H4 2009EL-2050 (EAEC)
KEGG pathway esm00240
Organism: Escherichia coli O104:H4 2009EL-2050 (EAEC) (Prokaryotes > Bacteria > Enterobacteria > Escherichia)
Genes are placed on KEGG's reference pathway by orthology. The organism may not use every step.
Class: Metabolism > Nucleotide metabolism

De novo pyrimidine biosynthesis, glutamine (+ PRPP) => UMP (module M00051, complete in this genome)
Step 1: L-Glutamine => Carbamoyl phosphate. 2 ATP + L-Glutamine + HCO3- + H2O <=> 2 ADP + Orthophosphate + L-Glutamate + Carbamoyl phosphate (R00575, EC 6.3.5.5). Catalysed by carbamoyl-phosphate synthase large subunit: carB (O3M_21280); carbamoyl-phosphate synthase small subunit: O3M_21285.
Step 2: Carbamoyl phosphate => N-Carbamoyl-L-aspartate. Carbamoyl phosphate + L-Aspartate <=> Orthophosphate + N-Carbamoyl-L-aspartate (R01397, EC 2.1.3.2). Catalysed by aspartate carbamoyltransferase catalytic subunit: pyrB (O3M_22315); aspartate carbamoyltransferase regulatory subunit: O3M_22320.
Step 3: N-Carbamoyl-L-aspartate <=> (S)-Dihydroorotate. (S)-Dihydroorotate + H2O <=> N-Carbamoyl-L-aspartate (R01993, EC 3.5.2.3). Catalysed by dihydroorotase: O3M_15225.
Step 4: (S)-Dihydroorotate <=> Orotate. (S)-Dihydroorotate + Quinone <=> Orotate + Hydroquinone (R01868, EC 1.3.5.2). Catalysed by dihydroorotate dehydrogenase: O3M_16590.
Step 5: Orotate + 5-Phospho-alpha-D-ribose 1-diphosphate <=> Orotidine 5'-phosphate. Orotidine 5'-phosphate + Diphosphate <=> Orotate + 5-Phospho-alpha-D-ribose 1-diphosphate (R01870, EC 2.4.2.10). Catalysed by orotate phosphoribosyltransferase: pyrE (O3M_00660).
Step 6: Orotidine 5'-phosphate => UMP. Orotidine 5'-phosphate <=> UMP + CO2 (R00965, EC 4.1.1.23). Catalysed by orotidine-5'-phosphate decarboxylase: O3M_13910.

Pyrimidine deoxyribonucleotide biosynthesis, UDP => dTTP (module M00938, complete in this genome)
Step 1: UDP => dUDP. dUDP + Thioredoxin disulfide + H2O <=> Thioredoxin + UDP (R02018, EC 1.17.4.1). Catalysed by ribonucleoside-diphosphate reductase alpha chain: O3M_06220, O3M_08260, O3M_25849; ribonucleoside-diphosphate reductase beta chain: nrdF (O3M_06215), nrdB (O3M_08255), nrdB (O3M_25844).
Step 2: dUDP <=> dUTP. ATP + dUDP <=> ADP + dUTP (R02331, EC 2.7.4.6). Catalysed by nucleoside-diphosphate kinase: ndk (O3M_06870).
Step 3: dUTP => dUMP. dUTP + H2O <=> dUMP + Diphosphate (R02100, EC 3.6.1.23). Catalysed by dUTP diphosphatase: dut (O3M_00670).
Step 4: dUMP => dTMP. dUMP + 5,10-Methylenetetrahydrofolate <=> Dihydrofolate + dTMP (R02101, EC 2.1.1.45). Catalysed by thymidylate synthase: thyA (O3M_05420).
Step 5: dTMP => dTDP. ATP + dTMP <=> ADP + dTDP (R02094, EC 2.7.4.9). Catalysed by dTMP kinase: tmk (O3M_15045).
Step 6: dTDP <=> dTTP. ATP + dTDP <=> ADP + dTTP (R02093, EC 2.7.4.6). Catalysed by nucleoside-diphosphate kinase: ndk.

Pyrimidine ribonucleotide biosynthesis, UMP => UDP/UTP,CDP/CTP (module M00052, complete in this genome)
Step 1: UMP <=> UDP. ATP + UMP <=> ADP + UDP (R00158, EC 2.7.4.22). Catalysed by uridylate kinase: pyrH (O3M_20615).
Step 2: UDP <=> UTP. ATP + UDP <=> ADP + UTP (R00156, EC 2.7.4.6). Catalysed by nucleoside-diphosphate kinase: ndk.
Step 3: UTP => CTP. ATP + UTP + Ammonia <=> ADP + Orthophosphate + CTP (R00571, EC 6.3.4.2). Catalysed by CTP synthase: pyrG (O3M_05655). Alternatively: ATP + UTP + L-Glutamine + H2O <=> ADP + Orthophosphate + CTP + L-Glutamate (R00573, EC 6.3.4.2). Catalysed by CTP synthase: pyrG.
Step 4: CTP <=> CDP. ATP + CDP <=> ADP + CTP (R00570, EC 2.7.4.6). Catalysed by nucleoside-diphosphate kinase: ndk.

Pyrimidine degradation, uracil => 3-hydroxypropanoate (module M00939, complete in this genome)
Step 1: Uracil => (Z)-3-Ureidoacrylate peracid. Uracil + Reduced FMN + Oxygen <=> (Z)-3-Ureidoacrylate peracid + FMN (R09936, EC 1.14.99.46). Catalysed by pyrimidine oxygenase: O3M_15900; flavin reductase: O3M_15925.
Step 2: (Z)-3-Ureidoacrylate peracid => (Z)-3-Peroxyaminoacrylate. (Z)-3-Ureidoacrylate peracid + H2O <=> (Z)-3-Peroxyaminoacrylate + Carbamate (R09947, EC 3.5.1.110). Catalysed by ureidoacrylate peracid hydrolase: O3M_15905.
Step 3: (Z)-3-Peroxyaminoacrylate <=> Aminoacrylate (R09982). Catalysed by aminoacrylate peracid reductase: O3M_15910.
Step 4: Aminoacrylate => 3-Oxopropanoate. Aminoacrylate + H2O <=> 3-Oxopropanoate + Ammonia (R09983, EC 3.5.1.-). Catalysed by aminoacrylate hydrolase: O3M_15915.
Step 5: 3-Oxopropanoate => 3-Hydroxypropanoate. 3-Hydroxypropanoate + NADP+ <=> 3-Oxopropanoate + NADPH + H+ (R09289, EC 1.1.1.-). Catalysed by 3-hydroxypropanoate dehydrogenase: O3M_15920; 3-hydroxy acid dehydrogenase / malonic semialdehyde reductase: O3M_12705.

Deoxyribonucleotide biosynthesis, ADP/GDP/CDP/UDP => dATP/dGTP/dCTP/dUTP (module M00053, complete in this genome)
Step 1: ADP => dADP. dADP + Thioredoxin disulfide + H2O <=> Thioredoxin + ADP (R02017, EC 1.17.4.1). Catalysed by ribonucleoside-diphosphate reductase alpha chain: O3M_06220, O3M_08260, O3M_25849; ribonucleoside-diphosphate reductase beta chain: nrdF, nrdB.
Step 2: dADP => dATP. ATP + dADP <=> ADP + dATP (R01137, EC 2.7.4.6). Catalysed by nucleoside-diphosphate kinase: ndk.
Step 3: New starting compound: GDP => dGDP. dGDP + Thioredoxin disulfide + H2O <=> GDP + Thioredoxin (R02019, EC 1.17.4.1). Catalysed by ribonucleoside-diphosphate reductase alpha chain: O3M_06220, O3M_08260, O3M_25849; ribonucleoside-diphosphate reductase beta chain: nrdF, nrdB.
Step 4: dGDP => dGTP. ATP + dGDP <=> ADP + dGTP (R01857, EC 2.7.4.6). Catalysed by nucleoside-diphosphate kinase: ndk.
Step 5: New starting compound: CDP => dCDP. dCDP + Thioredoxin disulfide + H2O <=> Thioredoxin + CDP (R02024, EC 1.17.4.1). Catalysed by ribonucleoside-diphosphate reductase alpha chain: O3M_06220, O3M_08260, O3M_25849; ribonucleoside-diphosphate reductase beta chain: nrdF, nrdB.
Step 6: dCDP <=> dCTP. ATP + dCDP <=> ADP + dCTP (R02326, EC 2.7.4.6). Catalysed by nucleoside-diphosphate kinase: ndk.
Step 7: New starting compound: UDP => dUDP. Reaction R02018 (O3M_06220, O3M_08260, O3M_25849, nrdF, nrdB), as in step 1 of module M00938.
Step 8: dUDP <=> dUTP. Reaction R02331 (ndk), as in step 2 of module M00938.

Pyrimidine degradation, uracil => beta-alanine, thymine => 3-aminoisobutanoate (module M00046, partly present)
Step 1: Uracil <=> 5,6-Dihydrouracil. 5,6-Dihydrouracil + NAD+ <=> Uracil + NADH + H+ (R00977, EC 1.3.1.1). Catalysed by dihydropyrimidine dehydrogenase (NAD+) subunit PreT: O3M_08665; dihydropyrimidine dehydrogenase (NAD+) subunit PreA: O3M_08660.
Step 2: 5,6-Dihydrouracil <=> 3-Ureidopropionate. 5,6-Dihydrouracil + H2O <=> 3-Ureidopropionate (R02269, EC 3.5.2.2). Catalysed by dihydropyrimidinase: O3M_05145.
Step 3: 3-Ureidopropionate => beta-Alanine. Reaction R00905. No gene is listed for this step.
Step 4: New starting compound: Thymine <=> (R)-5,6-Dihydrothymine. (R)-5,6-Dihydrothymine + NAD+ <=> Thymine + NADH + H+ (R11026, EC 1.3.1.1). Catalysed by dihydropyrimidine dehydrogenase (NAD+) subunit PreT: O3M_08665; dihydropyrimidine dehydrogenase (NAD+) subunit PreA: O3M_08660.
Step 5: (R)-5,6-Dihydrothymine <=> (R)-3-Ureidoisobutyrate. (R)-5,6-Dihydrothymine + H2O <=> (R)-3-Ureidoisobutyrate (R03055, EC 3.5.2.2). Catalysed by dihydropyrimidinase: O3M_05145.
Step 6: (R)-3-Ureidoisobutyrate => (R)-3-Amino-2-methylpropanoate. Reaction R04666. No gene is listed for this step.

Further reactions
Uracil => UMP. UMP + Diphosphate <=> Uracil + 5-Phospho-alpha-D-ribose 1-diphosphate (R00966, EC 2.4.2.9). Catalysed by uracil phosphoribosyltransferase: upp (O3M_06975).
UMP => Uridine. UMP + H2O <=> Uridine + Orthophosphate (R00963, EC 3.1.3.5, 3.1.3.-). Catalysed by 5'-nucleotidase: O3M_18245; 5'/3'-nucleotidase: surE (O3M_05855); pyrimidine 5'-nucleotidase: O3M_21580; 5'-nucleotidase / UDP-sugar diphosphatase: ushA (O3M_19065).
Uridine => UMP. ATP + Uridine <=> ADP + UMP (R00964, EC 2.7.1.48). Catalysed by uridine kinase: O3M_09060.
Uracil <=> Pseudouridine 5'-phosphate. Uracil + D-Ribose 5-phosphate <=> Pseudouridine 5'-phosphate + H2O (R01055, EC 4.2.1.70). Catalysed by pseudouridylate synthase: O3M_08570.
UMP => Uracil. UMP + H2O <=> Uracil + D-Ribose 5-phosphate (R12955, EC 3.2.2.10). Catalysed by pyrimidine/purine-5'-nucleotide nucleosidase: O3M_05565.
Uridine => UMP. UTP + Uridine <=> UDP + UMP (R00967). Catalysed by uridine kinase: O3M_09060.
Uridine => UMP. GTP + Uridine <=> GDP + UMP (R00968, EC 2.7.1.48). Catalysed by uridine kinase: O3M_09060.
Uridine => UMP. ITP + Uridine <=> IDP + UMP (R00970). Catalysed by uridine kinase: O3M_09060.
Uridine => Uracil. Uridine + H2O <=> Uracil + D-Ribose (R01080, EC 3.2.2.8). Catalysed by pyrimidine-specific ribonucleoside hydrolase: rihA (O3M_18315); ribosylpyrimidine nucleosidase: rihB (O3M_08585); non-specific riboncleoside hydrolase: O3M_21300.
Uridine <=> Uracil. Uridine + Orthophosphate <=> Uracil + alpha-D-Ribose 1-phosphate (R01876, EC 2.4.2.2, 2.4.2.3). Catalysed by uridine phosphorylase: O3M_24620; purine/pyrimidine-nucleoside phosphorylase: O3M_19540.
Uridine => UMP. dGTP + Uridine <=> dGDP + UMP (R01880). Catalysed by uridine kinase: O3M_09060.
Uridine => UMP. dTTP + Uridine <=> dTDP + UMP (R02097). Catalysed by uridine kinase: O3M_09060.
Uridine => UMP. dCTP + Uridine <=> dCDP + UMP (R02327). Catalysed by uridine kinase: O3M_09060.
Uridine => UMP. dUTP + Uridine <=> dUDP + UMP (R02332). Catalysed by uridine kinase: O3M_09060.
dUMP => dUDP. ATP + dUMP <=> ADP + dUDP (R02098, EC 2.7.4.9). Catalysed by dTMP kinase: tmk.
dUMP => Deoxyuridine. dUMP + H2O <=> Deoxyuridine + Orthophosphate (R02102, EC 3.1.3.5, 3.1.3.89, 3.1.3.-). Catalysed by 5'-nucleotidase: O3M_18245; 5'/3'-nucleotidase: surE; 5'-nucleotidase: O3M_10285; 5'-deoxynucleotidase: O3M_07995; pyrimidine 5'-nucleotidase: O3M_21580; 5'-nucleotidase / UDP-sugar diphosphatase: ushA.
Deoxyuridine => dUMP. ATP + Deoxyuridine <=> ADP + dUMP (R02099, EC 2.7.1.21). Catalysed by thymidine kinase: O3M_14440.
Deoxyuridine <=> Uracil. Deoxyuridine + Orthophosphate <=> Uracil + 2-Deoxy-D-ribose 1-phosphate (R02484, EC 2.4.2.3, 2.4.2.4). Catalysed by uridine phosphorylase: O3M_24620; thymidine phosphorylase: deoA (O3M_21535).
dTMP => Thymidine. dTMP + H2O <=> Thymidine + Orthophosphate (R01569, EC 3.1.3.5, 3.1.3.89, 3.1.3.-). Catalysed by 5'-nucleotidase: O3M_18245; 5'/3'-nucleotidase: surE; 5'-nucleotidase: O3M_10285; 5'-deoxynucleotidase: O3M_07995; pyrimidine 5'-nucleotidase: O3M_21580; 5'-nucleotidase / UDP-sugar diphosphatase: ushA.
Thymidine => dTMP. ATP + Thymidine <=> ADP + dTMP (R01567, EC 2.7.1.21). Catalysed by thymidine kinase: O3M_14440.
dTMP => Thymine. dTMP + H2O <=> Thymine + 2-Deoxy-D-ribose 1-phosphate (R12956, EC 3.2.2.10). Catalysed by pyrimidine/purine-5'-nucleotide nucleosidase: O3M_05565.
Thymidine <=> Thymine + 2-Deoxy-D-ribose 1-phosphate. Thymidine + Orthophosphate <=> Thymine + 2-Deoxy-D-ribose 1-phosphate (R01570, EC 2.4.2.2, 2.4.2.4). Catalysed by thymidine phosphorylase: deoA; purine/pyrimidine-nucleoside phosphorylase: O3M_19540.
dTTP => dTMP. dTTP + H2O <=> dTMP + Diphosphate (R11323, EC 3.6.1.9, 3.6.1.-). Catalysed by nucleoside triphosphate diphosphatase: mazG (O3M_05650); nucleoside triphosphate pyrophosphatase: O3M_02775.
Ureidoacrylate => Aminoacrylate + Carbamate. Ureidoacrylate + H2O <=> Aminoacrylate + Carbamate (R09980, EC 3.5.1.110). Catalysed by ureidoacrylate peracid hydrolase: O3M_15905.
UTP => UMP. UTP + H2O <=> UMP + Diphosphate (R00662, EC 3.6.1.9, 3.6.1.-). Catalysed by nucleoside triphosphate diphosphatase: mazG; nucleoside triphosphate pyrophosphatase: O3M_02775; UTP pyrophosphatase: O3M_03570.
UTP => dUTP. UTP + Formate <=> dUTP + CO2 + H2O (R11635, EC 1.1.98.6). Catalysed by ribonucleoside-triphosphate reductase (formate): O3M_22355.
CTP => CMP. CTP + H2O <=> CMP + Diphosphate (R00515, EC 3.6.1.65, 3.6.1.9, 3.6.1.-). Catalysed by nucleoside triphosphate diphosphatase: mazG; nucleoside triphosphate pyrophosphatase: O3M_02775; (d)CTP diphosphatase: O3M_11145.
CMP => Cytosine. CMP + H2O <=> Cytosine + D-Ribose 5-phosphate (R00510, EC 3.2.2.10). Catalysed by pyrimidine/purine-5'-nucleotide nucleosidase: O3M_05565.
Cytosine => Uracil. Cytosine + H2O <=> Uracil + Ammonia (R00974, EC 3.5.4.1). Catalysed by cytosine/creatinine deaminase: O3M_19775.
Cytosine <=> Cytidine. Cytidine + Orthophosphate <=> Cytosine + alpha-D-Ribose 1-phosphate (R02296, EC 2.4.2.2). Catalysed by purine/pyrimidine-nucleoside phosphorylase: O3M_19540.
Cytidine => CMP. ATP + Cytidine <=> ADP + CMP (R00513, EC 2.7.1.48). Catalysed by uridine kinase: O3M_09060.
CMP => Cytidine. CMP + H2O <=> Cytidine + Orthophosphate (R00511, EC 3.1.3.5, 3.1.3.-). Catalysed by 5'-nucleotidase: O3M_18245; 5'/3'-nucleotidase: surE; pyrimidine 5'-nucleotidase: O3M_21580; 5'-nucleotidase / UDP-sugar diphosphatase: ushA.
Cytidine => CMP. UTP + Cytidine <=> UDP + CMP (R00516). Catalysed by uridine kinase: O3M_09060.
CMP <=> CDP. ATP + CMP <=> ADP + CDP (R00512, EC 2.7.4.25). Catalysed by CMP/dCMP kinase: cmk (O3M_16775).
dCTP => dCMP. dCTP + H2O <=> dCMP + Diphosphate (R01668, EC 3.6.1.65). Catalysed by (d)CTP diphosphatase: O3M_11145.
dCMP => Deoxycytidine. dCMP + H2O <=> Deoxycytidine + Orthophosphate (R01664, EC 3.1.3.5, 3.1.3.89, 3.1.3.-). Catalysed by 5'-nucleotidase: O3M_18245; 5'/3'-nucleotidase: surE; 5'-nucleotidase: O3M_10285; 5'-deoxynucleotidase: O3M_07995; pyrimidine 5'-nucleotidase: O3M_21580; 5'-nucleotidase / UDP-sugar diphosphatase: ushA.
dCMP <=> dCDP. ATP + dCMP <=> ADP + dCDP (R01665, EC 2.7.4.25). Catalysed by CMP/dCMP kinase: cmk.
2'-Deoxy-5-hydroxymethylcytidine-5'-diphosphate => 2'-Deoxy-5-hydroxymethylcytidine-5'-triphosphate. 2'-Deoxy-5-hydroxymethylcytidine-5'-diphosphate + ATP <=> 2'-Deoxy-5-hydroxymethylcytidine-5'-triphosphate + ADP (R00139, EC 2.7.4.6). Catalysed by nucleoside-diphosphate kinase: ndk.
Deoxycytidine => Deoxyuridine. Deoxycytidine + H2O <=> Deoxyuridine + Ammonia (R02485, EC 3.5.4.5). Catalysed by cytidine deaminase: O3M_08680.
dCTP => dUTP. dCTP + H2O <=> dUTP + Ammonia (R02325, EC 3.5.4.13). Catalysed by dCTP deaminase: dcd (O3M_09065).
Cytidine => CMP. GTP + Cytidine <=> GDP + CMP (R00517, EC 2.7.1.48). Catalysed by uridine kinase: O3M_09060.
Cytidine => CMP. dATP + Cytidine <=> dADP + CMP (R01548). Catalysed by uridine kinase: O3M_09060.
Cytidine => Uridine. Cytidine + H2O <=> Uridine + Ammonia (R01878, EC 3.5.4.5). Catalysed by cytidine deaminase: O3M_08680.
Cytidine => CMP. dGTP + Cytidine <=> dGDP + CMP (R02091). Catalysed by uridine kinase: O3M_09060.
Cytidine => Cytosine. Cytidine + H2O <=> Cytosine + D-Ribose (R02137, EC 3.2.2.8). Catalysed by pyrimidine-specific ribonucleoside hydrolase: rihA; ribosylpyrimidine nucleosidase: rihB; non-specific riboncleoside hydrolase: O3M_21300.
Cytidine => CMP. dCTP + Cytidine <=> dCDP + CMP (R02371). Catalysed by uridine kinase: O3M_09060.
Cytidine => CMP. dUTP + Cytidine <=> dUDP + CMP (R02372). Catalysed by uridine kinase: O3M_09060.
CTP => dCTP. CTP + Formate <=> dCTP + CO2 + H2O (R11636, EC 1.1.98.6). Catalysed by ribonucleoside-triphosphate reductase (formate): O3M_22355.
5-Methylcytosine => Thymine. 5-Methylcytosine + H2O <=> Thymine + Ammonia (R01411, EC 3.5.4.1). Catalysed by cytosine/creatinine deaminase: O3M_19775.
Pseudouridine => Pseudouridine 5'-phosphate. ATP + Pseudouridine <=> ADP + Pseudouridine 5'-phosphate (R03315, EC 2.7.1.83). Catalysed by pseudouridine kinase: O3M_08565.
2',3'-Cyclic UMP => 3'-UMP. 2',3'-Cyclic UMP + H2O <=> 3'-UMP (R03538, EC 3.1.4.16). Catalysed by 2',3'-cyclic-nucleotide 2'-phosphodiesterase / 3'-nucleotidase: cpdB (O3M_22470).
3'-UMP => Uridine. 3'-UMP + H2O <=> Uridine + Orthophosphate (R01877, EC 3.1.3.6). Catalysed by 2',3'-cyclic-nucleotide 2'-phosphodiesterase / 3'-nucleotidase: cpdB; 5'/3'-nucleotidase: surE.
2',3'-Cyclic CMP => 3'-CMP. 2',3'-Cyclic CMP + H2O <=> 3'-CMP (R03929, EC 3.1.4.16). Catalysed by 2',3'-cyclic-nucleotide 2'-phosphodiesterase / 3'-nucleotidase: cpdB.
3'-CMP => Cytidine. 3'-CMP + H2O <=> Cytidine + Orthophosphate (R02370, EC 3.1.3.6). Catalysed by 2',3'-cyclic-nucleotide 2'-phosphodiesterase / 3'-nucleotidase: cpdB; 5'/3'-nucleotidase: surE.

Modules complete in this genome
De novo pyrimidine biosynthesis, glutamine (+ PRPP) => UMP (M00051)
Pyrimidine ribonucleotide biosynthesis, UMP => UDP/UTP,CDP/CTP (M00052)
Deoxyribonucleotide biosynthesis, ADP/GDP/CDP/UDP => dATP/dGTP/dCTP/dUTP (M00053)
Pyrimidine deoxyribonucleotide biosynthesis, UDP => dTTP (M00938)
Pyrimidine degradation, uracil => 3-hydroxypropanoate (M00939)
